One subsystem of EMBL GEMs Veillonella montpellierensis DSM 17217, a genome-scale metabolic model of Veillonella montpellierensis DSM 17217: 4 reactions and 5 genes.
The model file names no subsystems; reactions are grouped by the subsystem or pathway that their identifiers have in BiGG, VMH, KEGG or MetaCyc, so a group may be only a fragment of its pathway.

1. N-Acetylneuraminate pyruvate-lyase, EC 2.5.1.56
   N-Acetyl-D-mannosamine + H2O + Phosphoenolpyruvate -> N-Acetylneuraminate + Phosphate  (cytosol)
   Genes: WP_028257568.1

2. Murein polymerizing transglycosylase
   2 Undecaprenyl-diphospho-N-acetylmuramoyl-(N-acetylglucosamine)-L-ala-D-glu-meso-2,6-diaminopimeloyl-D-ala-D-ala [cytosol] -> 2 H+ [cytosol] + 2 Undecaprenyl diphosphate [cytosol] + Two linked disacharide pentapeptide murein units (uncrosslinked, middle of chain) [periplasm]
   Genes: WP_028257271.1 or WP_038113923.1 or WP_081658441.1

3. Murein crosslinking transpeptidase 1B:(A2pm->A2pm) (periplasm)
   Two linked disacharide pentapeptide murein units (uncrosslinked, middle of chain) -> D-Alanyl-D-alanine + Two disacharide linked murein units, pentapeptide corsslinked tripeptide (A2pm->A2pm) (middle of chain)  (periplasm)
   Genes: WP_028257125.1 or WP_081658441.1

4. Murein L,D-carboxypeptidase (murein5px3p) (periplasm), EC 3.4.17.13
   H2O + Two disacharide linked murein units, pentapeptide corsslinked tripeptide (A2pm->A2pm) (middle of chain) -> D-Alanyl-D-alanine + Two disacharide linked murein units, tripeptide crosslinked tripeptide (A2pm->A2pm) (middle of chain)  (periplasm)

Subsystem: Murein Biosynthesis